Cardiolipin Biosynthesis CL(i-13:0/19:0/a-25:0/a-25:0) (SMP0245605, PW247361)

Organism: Homo sapiens
Category: Metabolite Pathway / Metabolic

Description
Cardiolipin (CL) is an important component of the inner mitochondrial membrane where it constitutes about 20% of the total lipid composition. It is essential for the optimal function of numerous enzymes that are involved in mitochondrial energy metabolism (Wikipedia). Cardiolipin biosynthesis occurs mainly in the mitochondria, but there also exists an alternative synthesis route for CDP-diacylglycerol that takes place in the endoplasmic reticulum. This second route may supplement this pathway. All membrane-localized enzymes are coloured dark green in the image. First, dihydroxyacetone phosphate (or glycerone phosphate) from glycolysis is used by the cytosolic enzyme glycerol-3-phosphate dehydrogenase [NAD(+)] to synthesize sn-glycerol 3-phosphate. Second, the mitochondrial outer membrane enzyme glycerol-3-phosphate acyltransferase esterifies an acyl-group to the sn-1 position of sn-glycerol 3-phosphate to form 1-acyl-sn-glycerol 3-phosphate (lysophosphatidic acid or LPA). Third, the enzyme 1-acyl-sn-glycerol-3-phosphate acyltransferase converts LPA into phosphatidic acid (PA or 1,2-diacyl-sn-glycerol 3-phosphate) by esterifying an acyl-group to the sn-2 position of the glycerol backbone. PA is then transferred to the inner mitochondrial membrane to continue cardiolipin synthesis. Fourth, magnesium-dependent phosphatidate cytidylyltransferase catalyzes the conversion of PA into CDP-diacylglycerol. Fifth, CDP-diacylglycerol--glycerol-3-phosphate 3-phosphatidyltransferase synthesizes phosphatidylglycerophosphate (PGP). Sixth, phosphatidylglycerophosphatase and protein-tyrosine phosphatase dephosphorylates PGP to form phosphatidylglycerol (PG). Last, cardiolipin synthase catalyzes the synthesis of cardiolipin by transferring a phosphatidyl group from a second CDP-diacylglycerol to PG. It requires a divalent metal cation cofactor.

Reactions among these elements
1. Dihydroxyacetone phosphate + NADH => Glycerol 3-phosphate + NAD; enzyme: Glycerol-3-phosphate dehydrogenase [NAD(+)], cytoplasmic (GPD1)
2. Isotridecanoyl-CoA + Glycerol 3-phosphate => Coenzyme A + LysoPA(i-13:0/0:0); enzyme: Glycerol-3-phosphate acyltransferase (GPAM)

Proteins
Glycerol-3-phosphate dehydrogenase [NAD(+)], cytoplasmic (GPD1, P21695); 1-Acyl-sn-glycerol-3-phosphate acyltransferase epsilon (AGPAT5, Q9NUQ2); Phosphatidate cytidylyltransferase 2 (CDS2, O95674); CDP-diacylglycerol--glycerol-3-phosphate 3-phosphatidyltransferase, mitochondrial (PGS1, Q32NB8); Phosphatidylglycerophosphatase and protein-tyrosine phosphatase 1 (PTPMT1, Q8WUK0); Cardiolipin synthase (CRLS1, Q9UJA2); Glycerol-3-phosphate acyltransferase

Genes in the diagram
GPAM

Metabolites
CDP-DG(a-25:0/a-25:0); Coenzyme A; Cytidine monophosphate; Cytidine triphosphate; Dihydroxyacetone phosphate; Glycerol 3-phosphate; Hydrogen Ion; Isotridecanoyl-CoA; LysoPA(i-13:0/0:0); NAD; NADH; Nonadecanoyl-CoA; PG(16:0/16:0); Phosphate; Pyrophosphate; Water

References
PMID 16678169, PMID 21173190, PMID 22409430, PMID 18238778, PMID 16460752, PMID 24549054, PMID 7772607, PMID 14702039, PMID 17974005